One subsystem of GCA_025147325.1 (dienerlab/2026_strain_course), a genome-scale metabolic model of an organism or community that the file does not name: 75 reactions and 6 genes.

reaction | equation | compartment | EC | gene rule | PMID
Dodecanoyl-[acyl-carrier protein]:malonyl-CoA C-acyltransferase(decarboxylating, oxoacyl- and enoyl-reducing) | H+ + NADH + (2E)-Dodecenoyl-[acp] => NAD + Dodecanoyl-ACP | cytosol | 2.3.1.85, 2.3.1.86 | CP102262_1_558 or CP102262_1_865 | -
dodecanoyl-[acyl-carrier-protein]:malonyl-[acyl-carrier-protein] C-acyltransferase (decarboxylating) | H+ + Dodecanoyl-ACP + Malonyl-acyl-carrierprotein- => CO2 + 3-oxotetradecanoyl-acp + ACP | cytosol | 2.3.1.85, 2.3.1.86 | CP102262_1_1100 or CP102262_1_558 or CP102262_1_775 or CP102262_1_865 | -
(3R)-3-Hydroxytetradecanoyl-[acyl-carrier-protein]:NADP+ oxidoreductase | NADP + HMA <=> H+ + NADPH + 3-oxotetradecanoyl-acp | cytosol | 2.3.1.85, 2.3.1.86 | CP102262_1_289 or CP102262_1_558 or CP102262_1_865 | -
(3R)-3-Hydroxybutanoyl-[acyl-carrier-protein] hydro-lyase | (R)-3-Hydroxybutanoyl-[acyl-carrier protein] => H2O + But-2-enoyl-[acyl-carrier protein] | cytosol | 4.2.1.59 | CP102262_1_1305 | -
Butyryl-[acyl-carrier protein]:malonyl-CoA C-acyltransferase(decarboxylating, oxoacyl- and enoyl-reducing) | H+ + NADH + But-2-enoyl-[acyl-carrier protein] => NAD + Butyryl-ACP | cytosol | 2.3.1.85, 2.3.1.86 | CP102262_1_558 or CP102262_1_865 | -
butyryl-[acyl-carrier protein]:malonyl-[acyl-carrier-protein] C-acyltransferase (decarboxylating) | H+ + Butyryl-ACP + Malonyl-acyl-carrierprotein- => CO2 + 3-Oxohexanoyl-[acp] + ACP | cytosol | 2.3.1.85, 2.3.1.86 | CP102262_1_1100 or CP102262_1_558 or CP102262_1_775 or CP102262_1_865 | -
(3R)-3-Hydroxyhexanoyl-[acyl-carrier-protein]:NADP+ oxidoreductase | NADP + D-3-Hydroxyhexanoyl-[acp] <=> H+ + NADPH + 3-Oxohexanoyl-[acp] | cytosol | 2.3.1.85, 2.3.1.86 | CP102262_1_289 or CP102262_1_558 or CP102262_1_865 | -
3-hydroxyacyl-[acyl-carrier-protein] dehydratase (n-C4:0) | (R)-3-Hydroxyacyl-[acyl-carrier protein] <=> H2O + But-2-enoyl-[acyl-carrier protein] | cytosol | 4.2.1.59 | CP102262_1_1305 | -
(3R)-3-Hydroxybutanoyl-[acyl-carrier-protein] hydro-lyase | D-3-Hydroxyhexanoyl-[acp] <=> H2O + (2E)-Hexenoyl-[acp] | cytosol | 2.3.1.85, 2.3.1.86 | CP102262_1_1305 or CP102262_1_558 or CP102262_1_865 | -
Hexanoyl-[acyl-carrier protein]:malonyl-CoA C-acyltransferase(decarboxylating, oxoacyl- and enoyl-reducing) | H+ + NADH + (2E)-Hexenoyl-[acp] => NAD + Hexanoyl-ACP | cytosol | 2.3.1.85, 2.3.1.86 | CP102262_1_558 or CP102262_1_865 | -
hexanoyl-[acyl-carrier protein]:malonyl-[acyl-carrier-protein] C-acyltransferase (decarboxylating) | H+ + Hexanoyl-ACP + Malonyl-acyl-carrierprotein- => CO2 + 3-oxooctanoyl-acp + ACP | cytosol | 2.3.1.85, 2.3.1.86 | CP102262_1_1100 or CP102262_1_558 or CP102262_1_775 or CP102262_1_865 | -
(3R)-3-Hydroxyoctanoyl-[acyl-carrier-protein]:NADP+ oxidoreductase | NADP + (R)-3-Hydroxyoctanoyl-[acyl-carrier protein] <=> H+ + NADPH + 3-oxooctanoyl-acp | cytosol | 2.3.1.85, 2.3.1.86 | CP102262_1_289 or CP102262_1_558 or CP102262_1_865 | -
(3R)-3-Hydroxypalmitoyl-[acyl-carrier-protein] hydro-lyase | R-3-hydroxypalmitoyl-acyl-carrierprotein- <=> H2O + (2E)-Hexadecenoyl-[acp] | cytosol | 2.3.1.85, 2.3.1.86 | CP102262_1_1305 or CP102262_1_558 or CP102262_1_865 | -
Hexadecanoyl-[acyl-carrier protein]:malonyl-CoA C-acyltransferase(decarboxylating, oxoacyl- and enoyl-reducing) | H+ + NADH + (2E)-Hexadecenoyl-[acp] => NAD + hexadecanoyl-acp | cytosol | 2.3.1.85, 2.3.1.86 | CP102262_1_558 or CP102262_1_865 | -
trans hexadecenoyl-[acp] reductase | H+ + NADH + (2E)-Hexadecenoyl-[acp] => NAD + Palmitoyl-ACP | cytosol | 1.3.1.9 | - | -
3-oxoacyl-[acyl-carrier-protein] synthase (n-C18:0) | H+ + Malonyl-acyl-carrierprotein- + Palmitoyl-ACP => CO2 + ACP + 3-Oxooctadecanoyl-[acyl-carrier protein] | cytosol | 2.3.1.179, 2.3.1.41 | CP102262_1_775 | -
3-oxoacyl-[acyl-carrier-protein] reductase (n-C18:0) | H+ + NADPH + 3-Oxooctadecanoyl-[acyl-carrier protein] <=> NADP + R-3-Hydroxyoctadecanoyl-acyl-carrierprotein- | cytosol | 1.1.1.100 | CP102262_1_289 | -
3-hydroxyacyl-[acyl-carrier-protein] dehydratase (n-C18:0) | R-3-Hydroxyoctadecanoyl-acyl-carrierprotein- => H2O + trans-octadec-2-enoyl-[acyl-carrier protein] | cytosol | 4.2.1.59 | CP102262_1_1305 | -
(3R)-3-Hydroxybutanoyl-[acyl-carrier-protein] hydro-lyase | (R)-3-Hydroxyoctanoyl-[acyl-carrier protein] => H2O + (2E)-Octenoyl-[acp] | cytosol | 2.3.1.85, 2.3.1.86 | CP102262_1_1305 or CP102262_1_558 or CP102262_1_865 | -
Octanoyl-[acyl-carrier protein]:malonyl-CoA C-acyltransferase(decarboxylating, oxoacyl- and enoyl-reducing) | H+ + NADH + (2E)-Octenoyl-[acp] => NAD + Octanoyl-ACP | cytosol | 2.3.1.85, 2.3.1.86 | CP102262_1_558 or CP102262_1_865 | -
Octanoyl-[acyl-carrier protein]:malonyl-[acyl-carrier-protein] C-acyltransferase (decarboxylating) | H+ + Octanoyl-ACP + Malonyl-acyl-carrierprotein- => CO2 + 3-oxodecanoyl-acp + ACP | cytosol | 2.3.1.85, 2.3.1.86 | CP102262_1_1100 or CP102262_1_558 or CP102262_1_775 or CP102262_1_865 | -
(3R)-3-Hydroxydecanoyl-[acyl-carrier-protein]:NADP+ oxidoreductase | H+ + NADPH + 3-oxodecanoyl-acp => NADP + (R)-3-Hydroxydecanoyl-[acyl-carrier protein] | cytosol | 2.3.1.85, 2.3.1.86 | CP102262_1_289 or CP102262_1_558 or CP102262_1_865 | -
(3R)-3-Hydroxybutanoyl-[acyl-carrier-protein] hydro-lyase | (R)-3-Hydroxydecanoyl-[acyl-carrier protein] <=> H2O + (2E)-Decenoyl-[acp] | cytosol | 2.3.1.85, 2.3.1.86 | CP102262_1_1305 or CP102262_1_558 or CP102262_1_865 | -
Decanoyl-[acyl-carrier protein]:malonyl-CoA C-acyltransferase(decarboxylating, oxoacyl- and enoyl-reducing) | H+ + NADH + (2E)-Decenoyl-[acp] => NAD + Decanoyl-ACP | cytosol | 2.3.1.85, 2.3.1.86 | CP102262_1_558 or CP102262_1_865 | -
Decanoyl-[acyl-carrier protein]:malonyl-[acyl-carrier-protein] C-acyltransferase (decarboxylating) | H+ + Decanoyl-ACP + Malonyl-acyl-carrierprotein- => CO2 + 3-oxododecanoyl-acp + ACP | cytosol | 2.3.1.85, 2.3.1.86 | CP102262_1_1100 or CP102262_1_558 or CP102262_1_775 or CP102262_1_865 | -
(3R)-3-Hydroxydodecanoyl-[acyl-carrier-protein]:NADP+ oxidoreductase | NADP + D-3-Hydroxydodecanoyl-[acp] <=> H+ + NADPH + 3-oxododecanoyl-acp | cytosol | 2.3.1.85, 2.3.1.86 | CP102262_1_289 or CP102262_1_558 or CP102262_1_865 | -
(3R)-3-Hydroxypalmitoyl-[acyl-carrier-protein] hydro-lyase | HMA <=> H2O + (2E)-Tetradecenoyl-[acp] | cytosol | 2.3.1.85, 2.3.1.86 | CP102262_1_1305 or CP102262_1_558 or CP102262_1_865 | -
Tetradecanoyl-[acyl-carrier protein]:malonyl-CoA C-acyltransferase(decarboxylating, oxoacyl- and enoyl-reducing) | H+ + NADH + (2E)-Tetradecenoyl-[acp] => NAD + Myristoyl-ACP | cytosol | 2.3.1.85, 2.3.1.86 | CP102262_1_558 or CP102262_1_865 | -
Tetradecanoyl-[acyl-carrier protein]:malonyl-[acyl-carrier-protein] C-acyltransferase (decarboxylating) | H+ + Myristoyl-ACP + Malonyl-acyl-carrierprotein- => CO2 + 3-oxohexadecanoyl-acp + ACP | cytosol | 2.3.1.85, 2.3.1.86 | CP102262_1_1100 or CP102262_1_558 or CP102262_1_775 or CP102262_1_865 | -
(3R)-3-Hydroxypalmitoyl-[acyl-carrier-protein]:NADP+ oxidoreductase | NADP + R-3-hydroxypalmitoyl-acyl-carrierprotein- <=> H+ + NADPH + 3-oxohexadecanoyl-acp | cytosol | 2.3.1.85, 2.3.1.86 | CP102262_1_289 or CP102262_1_558 or CP102262_1_865 | -
(3R)-3-Hydroxybutanoyl-[acyl-carrier protein]:NADP+ oxidoreductase | NADP + (R)-3-Hydroxybutanoyl-[acyl-carrier protein] <=> H+ + NADPH + Acetoacetyl-ACP | cytosol | 2.3.1.85, 2.3.1.86 | CP102262_1_289 or CP102262_1_558 or CP102262_1_865 | -
Acyl-[acyl-carrier-protein]:malonyl-[acyl-carrier-protein] C-acyltransferase (decarboxylating) | H+ + Malonyl-acyl-carrierprotein- + Acetyl-ACP => CO2 + Acetoacetyl-ACP + ACP | cytosol | 2.3.1.85, 2.3.1.86 | CP102262_1_1100 or CP102262_1_558 or CP102262_1_775 or CP102262_1_865 | -
4-methyl-3-oxo-hexanoyl-ACP:NADP+ oxidoreductase | H+ + NADPH + 4-methyl-3-oxo-hexanoyl-ACP <=> NADP + 4-methyl-3-hydroxy-hexanoyl-ACP | cytosol | 1.1.1.100 | CP102262_1_289 | -
6-methyl-3-oxo-octanoyl-ACP:NADP+ oxidoreductase | H+ + NADPH + 6-methyl-3-oxo-octanoyl-ACP <=> NADP + 6-methyl-3-hydroxy-octanoyl-ACP | cytosol | 1.1.1.100 | CP102262_1_289 | -
8-methyl-3-oxo-decanoyl-ACP:NADP+ oxidoreductase | H+ + NADPH + 8-methyl-3-oxo-decanoyl-ACP <=> NADP + 8-methyl-3-hydroxy-decanoyl-ACP | cytosol | 1.1.1.100 | CP102262_1_289 | -
10-methyl-3-oxo-dodecanoyl-ACP:NADP+ oxidoreductase | H+ + NADPH + 10-methyl-3-oxo-dodecanoyl-ACP <=> NADP + 10-methyl-3-hydroxy-dodecanoyl-ACP | cytosol | 1.1.1.100 | CP102262_1_289 | -
12-methyl-3-oxo-tetra-decanoyl-ACP:NADP+ oxidoreductase | H+ + NADPH + 12-methyl-3-oxo-tetra-decanoyl-ACP <=> NADP + 12-methyl-3-hydroxy-tetra-decanoyl-ACP | cytosol | 1.1.1.100 | CP102262_1_289 | -
14-methyl-3-oxo-hexa-decanoyl-ACP:NADP+ oxidoreductase | H+ + NADPH + 14-methyl-3-oxo-hexa-decanoyl-ACP <=> NADP + 14-methyl-3-hydroxy-hexa-decanoyl-ACP | cytosol | 1.1.1.100 | CP102262_1_289 | -
5-methyl-3-oxo-hexanoyl-ACP:NADP+ oxidoreductase | H+ + NADPH + 5-methyl-3-oxo-hexanoyl-ACP <=> NADP + 5-methyl-3-hydroxy-hexanoyl-ACP | cytosol | 1.1.1.100 | CP102262_1_289 | -
7-methyl-3-oxo-octanoyl-ACP:NADP+ oxidoreductase | H+ + NADPH + 7-methyl-3-oxo-octanoyl-ACP <=> NADP + 7-methyl-3-hydroxy-octanoyl-ACP | cytosol | 1.1.1.100 | CP102262_1_289 | -
9-methyl-3-oxo-decanoyl-ACP:NADP+ oxidoreductase | H+ + NADPH + 9-methyl-3-oxo-decanoyl-ACP <=> NADP + 9-methyl-3-hydroxy-decanoyl-ACP | cytosol | 1.1.1.100 | CP102262_1_289 | -
11-methyl-3-oxo-dodecanoyl-ACP:NADP+ oxidoreductase | H+ + NADPH + 11-methyl-3-oxo-dodecanoyl-ACP <=> NADP + 11-methyl-3-hydroxy-dodecanoyl-ACP | cytosol | 1.1.1.100 | CP102262_1_289 | -
13-methyl-3-oxo-tetra-decanoyl-ACP:NADP+ oxidoreductase | H+ + NADPH + 13-methyl-3-oxo-tetra-decanoyl-ACP <=> NADP + 13-methyl-3-hydroxy-tetra-decanoyl-ACP | cytosol | 1.1.1.100 | CP102262_1_289 | -
15-methyl-3-oxo-hexa-decanoyl-ACP:NADP+ oxidoreductase | H+ + NADPH + 15-methyl-3-oxo-hexa-decanoyl-ACP <=> NADP + 15-methyl-3-hydroxy-hexa-decanoyl-ACP | cytosol | 1.1.1.100 | CP102262_1_289 | -
4-methyl-3-oxo-pentanoyl-ACP:NADP+ oxidoreductase | H+ + NADPH + 4-methyl-3-oxo-pentanoyl-ACP <=> NADP + 4-methyl-3-hydroxy-pentanoyl-ACP | cytosol | 1.1.1.100 | CP102262_1_289 | -
6-methyl-3-oxo-heptanoyl-ACP:NADP+ oxidoreductase | H+ + NADPH + 6-methyl-3-oxo-heptanoyl-ACP <=> NADP + 6-methyl-3-hydroxy-heptanoyl-ACP | cytosol | 1.1.1.100 | CP102262_1_289 | -
8-methyl-3-oxo-nonanoyl-ACP:NADP+ oxidoreductase | H+ + NADPH + 8-methyl-3-oxo-nonanoyl-ACP <=> NADP + 8-methyl-3-hydroxy-nonanoyl-ACP | cytosol | 1.1.1.100 | CP102262_1_289 | -
10-methyl-3-oxo-undecanoyl-ACP:NADP+ oxidoreductase | H+ + NADPH + 10-methyl-3-oxo-undecanoyl-ACP <=> NADP + 10-methyl-3-hydroxy-undecanoyl-ACP | cytosol | 1.1.1.100 | CP102262_1_289 | -
12-methyl-3-oxo-tridecanoyl-ACP:NADP+ oxidoreductase | H+ + NADPH + 12-methyl-3-oxo-tridecanoyl-ACP <=> NADP + 12-methyl-3-hydroxy-tridecanoyl-ACP | cytosol | 1.1.1.100 | CP102262_1_289 | -
14-methyl-3-oxo-pentadecanoyl-ACP:NADP+ oxidoreductase | H+ + NADPH + 14-methyl-3-oxo-pentadecanoyl-ACP <=> NADP + 14-methyl-3-hydroxy-pentadecanoyl-ACP | cytosol | 1.1.1.100 | CP102262_1_289 | -
3-Hydroxyoctodecanoyl-ACP:NADP+ oxidoreductase | H+ + NADPH + 3-Oxooctodecanoyl-ACP <=> NADP + 3-Hydroxyoctodecanoyl-ACP | cytosol | 1.1.1.100 | CP102262_1_289 | -
acyl-[acyl-carrier-protein]:NAD+ oxidoreductase | H+ + NADH + trans-2,3-Dehydroacyl-[acyl-carrier protein] => NAD + Acyl-[acyl-carrier protein] | cytosol | 1.3.1.9 | - | -
(3R)-3-Hydroxypalmitoyl-[acyl-carrier protein] hydro-lyase | R-3-hydroxypalmitoyl-acyl-carrierprotein- <=> H2O + 2-Hexadecenoyl-[acyl-carrier protein] | cytosol | 4.2.1.59 | CP102262_1_1305 | -
rxn07579 | H+ + NADH + (2E)-Octadecenoyl-[acp] => NAD + Stearoyl-[acyl-carrier protein] | cytosol | 1.3.1.9 | - | -
3-oxoacyl-[acyl-carrier-protein] synthase (n-C12:1) | H+ + Malonyl-acyl-carrierprotein- + cis-dec-3-enoyl-[acyl-carrier protein] => CO2 + ACP + 3-oxo-cis-dodec-5-enoyl-[acyl-carrier protein] | cytosol | 2.3.1.179, 2.3.1.41 | CP102262_1_775 | -
3-oxoacyl-[acyl-carrier-protein] reductase (n-C12:1) | H+ + NADPH + 3-oxo-cis-dodec-5-enoyl-[acyl-carrier protein] <=> NADP + (R)-3-hydroxy-cis-dodec-5-enoyl-[acyl-carrier protein] | cytosol | 1.1.1.100 | CP102262_1_289 | -
3-hydroxyacyl-[acyl-carrier-protein] dehydratase (n-C12:1) | (R)-3-hydroxy-cis-dodec-5-enoyl-[acyl-carrier protein] => H2O + trans-3-cis-5-dodecenoyl-[acyl-carrier protein] | cytosol | 4.2.1.59 | CP102262_1_1305 | -
enoyl-[acyl-carrier-protein] reductase (NADH) (n-C12:1) | H+ + NADH + trans-3-cis-5-dodecenoyl-[acyl-carrier protein] <=> NAD + cis-dodec-5-enoyl-[acyl-carrier protein] | cytosol | 1.3.1.9 | - | -
3-oxoacyl-[acyl-carrier-protein] synthase (n-C14:1) | H+ + Malonyl-acyl-carrierprotein- + cis-dodec-5-enoyl-[acyl-carrier protein] => CO2 + ACP + 3-oxo-cis-myristol-7-eoyl-[acyl-carrier protein] | cytosol | 2.3.1.179, 2.3.1.41 | CP102262_1_775 | -
3-oxoacyl-[acyl-carrier-protein] reductase (n-C14:1) | H+ + NADPH + 3-oxo-cis-myristol-7-eoyl-[acyl-carrier protein] <=> NADP + (R)-3-hydroxy-cis-myristol-7-eoyl-[acyl-carrier protein] | cytosol | 1.1.1.100 | CP102262_1_289 | -
3-hydroxyacyl-[acyl-carrier-protein] dehydratase (n-C14:1) | (R)-3-hydroxy-cis-myristol-7-eoyl-[acyl-carrier protein] => H2O + trans-3-cis-7-myristoleoyl-[acyl-carrier protein] | cytosol | 4.2.1.59 | CP102262_1_1305 | -
enoyl-[acyl-carrier-protein] reductase (NADH) (n-C14:1) | H+ + NADH + trans-3-cis-7-myristoleoyl-[acyl-carrier protein] <=> NAD + Tetradecenoyl-ACP | cytosol | 1.3.1.9 | - | -
3-oxoacyl-[acyl-carrier-protein] synthase (n-C16:1) | H+ + Malonyl-acyl-carrierprotein- + Tetradecenoyl-ACP => CO2 + ACP + 3-oxo-cis-palm-9-eoyl-[acyl-carrier protein] | cytosol | 2.3.1.179, 2.3.1.41 | CP102262_1_775 | -
3-oxoacyl-[acyl-carrier-protein] reductase (n-C16:1) | H+ + NADPH + 3-oxo-cis-palm-9-eoyl-[acyl-carrier protein] <=> NADP + (R)-3-hydroxy-cis-palm-9-eoyl-[acyl-carrier protein] | cytosol | 1.1.1.100 | CP102262_1_289 | -
3-hydroxyacyl-[acyl-carrier-protein] dehydratase (n-C16:1) | (R)-3-hydroxy-cis-palm-9-eoyl-[acyl-carrier protein] => H2O + trans-3-cis-9-palmitoleoyl-[acyl-carrier protein] | cytosol | 4.2.1.59 | CP102262_1_1305 | -
enoyl-[acyl-carrier-protein] reductase (NADH) (n-C16:1) | H+ + NADH + trans-3-cis-9-palmitoleoyl-[acyl-carrier protein] <=> NAD + Hexadecenoyl-ACP | cytosol | 1.3.1.9 | - | -
3-oxoacyl-[acyl-carrier-protein] synthase (n-C18:1) | H+ + Malonyl-acyl-carrierprotein- + Hexadecenoyl-ACP => CO2 + ACP + 3-oxo-cis-vacc-11-enoyl-[acyl-carrier protein] | cytosol | 2.3.1.179, 2.3.1.41 | CP102262_1_775 | -
3-oxoacyl-[acyl-carrier-protein] reductase (n-C18:1) | H+ + NADPH + 3-oxo-cis-vacc-11-enoyl-[acyl-carrier protein] <=> NADP + (R)-3-hydroxy-cis-vacc-11-enoyl-[acyl-carrier protein] | cytosol | 1.1.1.100 | CP102262_1_289 | -
3-hydroxyacyl-[acyl-carrier-protein] dehydratase (n-C18:1) | (R)-3-hydroxy-cis-vacc-11-enoyl-[acyl-carrier protein] => H2O + trans-3-cis-11-vacceoyl-[acyl-carrier protein] | cytosol | 4.2.1.59 | CP102262_1_1305 | -
enoyl-[acyl-carrier-protein] reductase (NADH) (n-C18:1) | H+ + NADH + trans-3-cis-11-vacceoyl-[acyl-carrier protein] <=> NAD + Octadecenoyl-ACP | cytosol | 1.3.1.9 | - | -
b-ketoacyl synthetase (Iso-C14:0) | 12 H+ + 8 NADPH + 4 Malonyl-acyl-carrierprotein- + Iso-C6:0 ACP => 4 CO2 + 4 H2O + 8 NADP + 4 ACP + Iso-C14:0 ACP | cytosol | 2.3.1.179, 2.3.1.41 | CP102262_1_775 | -
b-ketoacyl synthetase (Iso-C15:0) | 12 H+ + 8 NADPH + 4 Malonyl-acyl-carrierprotein- + Iso-C7:0 ACP => 4 CO2 + 4 H2O + 8 NADP + 4 ACP + iso-C15:0 ACP | cytosol | 2.3.1.179, 2.3.1.41 | CP102262_1_775 | -
b-ketoacyl synthetase (C15:0) | 15 H+ + 10 NADPH + 5 Malonyl-acyl-carrierprotein- + Fatty Acid (n-C5:0 ACP) => 5 CO2 + 5 H2O + 10 NADP + 5 ACP + pentadecanoyl-ACP (n-C15:0ACP) | cytosol | 2.3.1.179, 2.3.1.41 | CP102262_1_775 | -
b-ketoacyl synthetase (Iso-C16:0) | 15 H+ + 10 NADPH + 5 Malonyl-acyl-carrierprotein- + Iso-C6:0 ACP => 5 CO2 + 5 H2O + 10 NADP + 5 ACP + Iso-C16:0 ACP | cytosol | 2.3.1.179, 2.3.1.41 | CP102262_1_775 | -
b-ketoacyl synthetase (C17:0) | 18 H+ + 12 NADPH + 6 Malonyl-acyl-carrierprotein- + Fatty Acid (n-C5:0 ACP) => 6 CO2 + 6 H2O + 12 NADP + 6 ACP + heptadecanoyl-ACP (n-C17:0ACP) | cytosol | 2.3.1.179, 2.3.1.41 | CP102262_1_775 | -

Subsystem: gondoate biosynthesis (anaerobic)